Gut microbiome atlas model msp_0696: Tryptophan metabolism
Organism: Acidaminococcus fermentans (metagenomic species pangenome msp_0696)
6 reactions.
The model file names no subsystems; reactions are grouped by the subsystem or pathway that their identifiers have in BiGG, VMH, KEGG or MetaCyc, so a group may be only a fragment of its pathway.

- H2O + NAD + Indoleacetaldehyde -> NADH + 2 H+ + Indoleacetate in the cytosol. Indole-3-acetaldehyde:NAD+ oxidoreductase (EC 1.2.1.3), no gene assigned.
- 2 H2O + 3-Indoleacetonitrile <-> NH3 + Indoleacetate in the cytosol. 3-Indoleacetonitrile aminohydrolase (EC 3.5.5.1), no gene assigned.
- H2O + Indole-3-acetamide -> NH3 + Indoleacetate in the cytosol. Indole-3-acetamide amidohydrolase (EC 3.5.1.4), no gene assigned.
- S-Adenosyl-L-methionine + N-Acetylserotonin -> S-Adenosyl-homocysteine + H+ + Melatonin in the cytosol. S-Adenosyl-L-homocysteine:N-acetylserotonin O-methyltransferase (EC 2.1.1.4), no gene assigned.
- H2O + NAD + 5-Hydroxyindoleacetaldehyde -> NADH + 2 H+ + 5-Hydroxyindoleacetate in the cytosol. 5-Hydroxyindoleacetaldehyde:NAD+ oxidoreductase (EC 1.2.1.3), no gene assigned.
- S-Adenosyl-L-methionine + 5-Hydroxyindoleacetate -> S-Adenosyl-homocysteine + H+ + 5-Methoxyindoleacetate in the cytosol. S-Adenosyl-L-methionine:N-acetylserotonin O-methyltransferase (EC 2.1.1.4), no gene assigned.